Tyrosine metabolism in Parapedobacter koreensis Jip14
Subsystem of EMBL GEMs Parapedobacter koreensis Jip14, a genome-scale metabolic model of Parapedobacter koreensis Jip14. It holds 6 reactions and 5 genes.
The model file names no subsystems; reactions are grouped by the subsystem or pathway that their identifiers have in BiGG, VMH, KEGG or MetaCyc, so a group may be only a fragment of its pathway.

reaction | equation | compartment | EC | gene rule | PMID
34HPPOR: 4 Hydroxyphenylpyruvateoxygen oxidoreductase | 3-(4-Hydroxyphenyl)pyruvate + O2 -> CO2 + Homogentisate | cytosol | 1.13.11.27 | WP_090604984.1 | -
HGNTOR: Homogentisateoxygen 1 2 oxidoreductase  decyclizing | O2 + Homogentisate -> H+ + 4 Maleylacetoacetate | cytosol | 1.13.11.5 | WP_090604983.1 | -
MACACI: Maleylacetoacetate isomerase | 4 Maleylacetoacetate -> 4 Fumarylacetoacetate | cytosol | 5.2.1.2 | - | -
FUMAC: Fumarylacetoacetase | H2O + 4 Fumarylacetoacetate -> Acetoacetate + Fumarate + H+ | cytosol | 3.7.1.2 | WP_090604981.1 | -
4C2HM6SADH: 4 carboxy 2 hydroxymuconate 6 semialdehyde dehydrogenase | H2O + NAD+ + 2-Hydroxy-5-carboxymethylmuconate-Semialdehyde -> 2 H+ + NADH + 5-Carboxymethyl-2-hydroxymuconate | cytosol | 1.2.1.60 | - | -
HHDDI: 2-hydroxyhepta-2,4-diene-1,7-dioate isomerase | 2-Hydroxyhepta-2-4-dienedioate <-> 2-Oxohept-3-ene-1,7-dioate | cytosol | - | WP_090602108.1 or WP_090603425.1 | -

Genes: WP_090604984.1, WP_090604981.1, WP_090604983.1, WP_090602108.1, WP_090603425.1